# Cationic antimicrobial peptide (CAMP) resistance - Dickeya fangzhongdai ND14b
KEGG pathway ced01503
Organism: Dickeya fangzhongdai ND14b (Prokaryotes > Bacteria > Enterobacteria > Dickeya)
Projected from a reference pathway through KEGG orthologs, so not all of it need apply to this organism.
Class: Human Diseases > Drug resistance: antimicrobial

## Interactions and regulation (reference wiring, genes placed by orthology)
C18G peptide activates LH89_00685 [phoQ].
LH89_00685 [phoQ] activates LH89_00690 [phoP].
LH89_00690 [phoP] induces expression of LH89_11360 [pagP], LH89_12345 [arnB], LH89_12340 [arnC], LH89_12335 [arnA], LH89_12330 [arnD], arnT, LH89_12320 [arnE] and LH89_12315 [arnF].
LH89_01345 [prtC] group (LH89_01345 [prtC], LH89_01370 [prtC], LH89_01375 [prtC], LH89_01380 [prtC]) inhibits LL-37.
LH89_14585 [basS] activates LH89_14590 [basR].
LH89_14590 [basR] induces expression of LH89_12345 [arnB], LH89_12340 [arnC], LH89_12335 [arnA], LH89_12330 [arnD], arnT, LH89_12320 [arnE], LH89_12315 [arnF] and LH89_14595 [eptA].
LH89_21910 [sapA] binds LH89_21905 [sapB].
LH89_21895 [sapD] binds LH89_21905 [sapB].
LH89_21890 [sapF] binds LH89_21900 [sapC].
LH89_07170 [cutF] activates cpxA.
cpxA activates LH89_13455 [cpxR].
LH89_13455 [cpxR] induces expression of amiC/LH89_15460 [amiABC], LH89_08610 [ldtA_B_C_E]/LH89_21490 [ldtA_B_C_E], LH89_18210 [degP], LH89_12740 [dsbA] and LH89_14415 [PPIA].
LH89_06585 [acrA]/LH89_19970 [acrA] binds LH89_06590 [acrB]/LH89_19975 [acrB].
The complex of LH89_06585 [acrA]/LH89_19970 [acrA] + LH89_06590 [acrB]/LH89_19975 [acrB] binds LH89_07650 [tolC]/LH89_08185 [tolC]/LH89_10485 [tolC].
LH89_07220 [lpxA] activates KDO2-lipid A.
LH89_17650 [dltD] binds LH89_17655 [dltB].
LH89_17665 [dltC] binds D-Alanine.

## Genes
LH89_00685: sensor protein PhoQ [K07637; EC 2.7.13.3]
LH89_00690: transcriptional regulator [K07660]
LH89_12850: phosphoethanolamine transferase [K12975; EC 2.7.8.42]
LH89_11360: lipid A palmitoyltransferase [K12973; EC 2.3.1.251]
LH89_12345: UDP-4-amino-4-deoxy-L-arabinose-oxoglutarate aminotransferase [K07806; EC 2.6.1.87]
LH89_12340: UDP phosphate 4-deoxy-4-formamido-L-arabinose transferase [K10012; EC 2.4.2.53]
LH89_12335: UDP-4-amino-4-deoxy-L-arabinose formyltransferase [K10011; EC 2.1.2.13, 1.1.1.305]
LH89_12330: 4-deoxy-4-formamido-L-arabinose-phospho-UDP deformylase [K13014; EC 3.5.1.-]
arnT (LH89_12325): 4-amino-4-deoxy-L-arabinose transferase [K07264; EC 2.4.2.43]
LH89_12320: 4-amino-4-deoxy-L-arabinose-phospho-UDP flippase [K12962]
LH89_12315: 4-amino-4-deoxy-L-arabinose-phospho-UDP flippase [K12963]
LH89_14585: sensor protein BasS/PmrB [K07643; EC 2.7.13.3]
LH89_14590: XRE family transcriptional regulator [K07771]
LH89_14595: hydrolase [K03760; EC 2.7.8.43]
LH89_21910: ABC transporter substrate-binding protein [K19226]
LH89_21905: peptide ABC transporter permease [K19227]
LH89_21900: peptide ABC transporter permease [K19228]
LH89_21895: peptide ABC transporter ATP-binding protein [K19229]
LH89_21890: peptide ABC transporter ATP-binding protein [K19230]
LH89_01345: serine 3-dehydrogenase [K01406; EC 3.4.24.40]
LH89_01370: serine 3-dehydrogenase [K01406; EC 3.4.24.40]
LH89_01375: serine 3-dehydrogenase [K01406; EC 3.4.24.40]
LH89_01380: serine 3-dehydrogenase [K01406; EC 3.4.24.40]
LH89_07170: copper homeostasis protein CutF [K06079]
cpxA (LH89_13450): two-component sensor protein [K07640; EC 2.7.13.3]
LH89_13455: transcriptional regulator [K07662]
amiC (LH89_07410): N-acetylmuramoyl-L-alanine amidase [K01448; EC 3.5.1.28]
LH89_15460: N-acetylmuramoyl-L-alanine amidase [K01448; EC 3.5.1.28]
LH89_08610: L,D-transpeptidase [K19236]
LH89_21490: peptidoglycan-binding protein [K19236]
LH89_18210: serine endoprotease [K04771; EC 3.4.21.107]
LH89_12740: protein disulfide isomerase [K03673; EC 1.8.4.15]
LH89_14415: peptidylprolyl isomerase [K03767; EC 5.2.1.8]
LH89_06585: multidrug transporter [K03585]
LH89_19970: acriflavine resistance protein E [K03585]
LH89_06590: multidrug transporter [K18138]
LH89_19975: multidrug transporter [K18138]
LH89_07650: membrane protein [K12340]
LH89_08185: hypothetical protein [K12340]
LH89_10485: membrane protein [K12340]
LH89_07220: UDP-N-acetylglucosamine acyltransferase [K00677; EC 2.3.1.129]
LH89_11705: alanine-phosphoribitol ligase [K03367; EC 6.1.1.13]
LH89_11710: alanine-phosphoribitol ligase [K03367; EC 6.1.1.13]
LH89_17660: AMP-dependent synthetase [K03367; EC 6.1.1.13]
LH89_17655: cytochrome C552 [K03739]
LH89_17665: cytochrome C550 [K14188; EC 6.1.1.13]
LH89_17650: DltD [K03740]
